Pathway: Pentose phosphate pathway - Francisella tularensis subsp. tularensis NE061598
KEGG pathway ftr00030
Organism: Francisella tularensis subsp. tularensis NE061598 (Prokaryotes > Bacteria > other Gammaproteobacteria > Francisella)
The steps and any description are KEGG's general ones. This genome's genes are matched to them by orthology.
Class: Metabolism > Carbohydrate metabolism

[Pentose phosphate pathway, non-oxidative phase, fructose-6P => ribose-5P (module M00007, complete in this genome)]
Step 1: D-Fructose 6-phosphate + D-Glyceraldehyde 3-phosphate <=> D-Erythrose 4-phosphate + D-Xylulose 5-phosphate (R01067, EC 2.2.1.1). Catalysed by transketolase: NE061598_07595.
Step 2: D-Erythrose 4-phosphate + D-Fructose 6-phosphate <=> Sedoheptulose 7-phosphate + D-Glyceraldehyde 3-phosphate. Reaction R08575. No gene is listed for this step.
Step 3: Sedoheptulose 7-phosphate + D-Glyceraldehyde 3-phosphate <=> D-Ribose 5-phosphate + D-Xylulose 5-phosphate (R01641, EC 2.2.1.1). Catalysed by transketolase: NE061598_07595.
Step 4: D-Xylulose 5-phosphate <=> D-Ribulose 5-phosphate. D-Ribulose 5-phosphate <=> D-Xylulose 5-phosphate (R01529, EC 5.1.3.1). Catalysed by ribulose-phosphate 3-epimerase: NE061598_04535.
Step 5: D-Ribulose 5-phosphate <=> D-Ribose 5-phosphate. Reaction R01056. No gene is listed for this step.

[Further reactions]
- D-Fructose 6-phosphate <=> alpha-D-Glucose 6-phosphate. alpha-D-Glucose 6-phosphate <=> D-Fructose 6-phosphate (R13199, EC 5.3.1.9). Catalysed by glucose-6-phosphate isomerase: NE061598_09740.
- alpha-D-Glucose 6-phosphate <=> beta-D-Glucose 6-phosphate (R02739, EC 5.3.1.9). Catalysed by glucose-6-phosphate isomerase: NE061598_09740.
- D-Fructose 1,6-bisphosphate <=> D-Glyceraldehyde 3-phosphate. D-Fructose 1,6-bisphosphate <=> Glycerone phosphate + D-Glyceraldehyde 3-phosphate (R01068, EC 4.1.2.13). Catalysed by fructose-bisphosphate aldolase, class II: NE061598_07575.
- D-Ribose 5-phosphate <=> 5-Phospho-alpha-D-ribose 1-diphosphate. ATP + D-Ribose 5-phosphate <=> AMP + 5-Phospho-alpha-D-ribose 1-diphosphate (R01049, EC 2.7.6.1). Catalysed by ribose-phosphate pyrophosphokinase: NE061598_03855.
- D-Fructose 1,6-bisphosphate => D-Fructose 6-phosphate. D-Fructose 1,6-bisphosphate + H2O <=> D-Fructose 6-phosphate + Orthophosphate (R00762, EC 3.1.3.11). Catalysed by fructose-1,6-bisphosphatase II: glpX (NE061598_09175).
- alpha-D-Glucose 6-phosphate <=> beta-D-Fructose 6-phosphate (R02740, EC 5.3.1.9). Catalysed by glucose-6-phosphate isomerase: NE061598_09740.
- alpha-D-Ribose 1-phosphate <=> D-Ribose 5-phosphate (R01057, EC 5.4.2.2, 5.4.2.7). Catalysed by phosphoglucomutase: NE061598_02305; phosphopentomutase: NE061598_00640.
- 2-Deoxy-D-ribose 1-phosphate <=> 2-Deoxy-D-ribose 5-phosphate (R02749, EC 5.4.2.7). Catalysed by phosphopentomutase: NE061598_00640.
- 2-Deoxy-D-ribose 5-phosphate <=> D-Glyceraldehyde 3-phosphate. 2-Deoxy-D-ribose 5-phosphate <=> D-Glyceraldehyde 3-phosphate + Acetaldehyde (R01066, EC 4.1.2.4). Catalysed by deoxyribose-phosphate aldolase: NE061598_00645.

[Other genes on the map]
- NE061598_06300: transaldolase
- NE061598_07000: ribose-5-phosphate isomerase

[Modules complete in this genome]
- PRPP biosynthesis, ribose-5P => PRPP (M00005)
- Pentose phosphate pathway, non-oxidative phase, fructose-6P => ribose-5P (M00007)
